A KEGG organism pathway
Organism: Vibrio coralliilyticus OCN014 (Prokaryotes > Bacteria > other Gammaproteobacteria > Vibrio)
Derived from the reference map by orthology, which does not show that the pathway is active here.
Only part of this genome's gene assignments is listed here.

Genes:
- secA (JV59_02085): preprotein translocase subunit SecA [K03070; EC 7.4.2.8]
- secD (JV59_17890): preprotein translocase subunit SecD [K03072]
- secD (JV59_36135): preprotein translocase subunit SecD [K03072]
- secY (JV59_37815): preprotein translocase subunit SecY [K03076]
- JV59_40115: cell division protein FtsY [K03110]
- tatA (JV59_39610): sec-independent protein translocase protein TatA [K03116]
- yajC (JV59_36140): preprotein translocase subunit YajC [K03210]

The pathway described above: Protein export - Vibrio coralliilyticus OCN014
KEGG pathway vct03060
Class: Genetic Information Processing > Folding, sorting and degradation
